D-Amino acid metabolism - Bacillus thuringiensis serovar finitimus YBT-020
KEGG pathway btf00470
Organism: Bacillus thuringiensis serovar finitimus YBT-020 (Prokaryotes > Bacteria > Bacilli > Bacillus)
Projected from a reference pathway through KEGG orthologs, so not all of it need apply to this organism.
Class: Metabolism > Metabolism of other amino acids

Reactions
- D-Ornithine <=> 5-Amino-2-oxopentanoic acid. D-Ornithine + 2-Oxo acid <=> 5-Amino-2-oxopentanoic acid + D-Amino acid (R02459, EC 2.6.1.21). Catalysed by D-alanine transaminase: YBT020_11560, YBT020_26080.
- D-Arginine <=> 5-Guanidino-2-oxopentanoate. D-Arginine + 2-Oxo acid <=> 5-Guanidino-2-oxopentanoate + D-Amino acid (R02924, EC 2.6.1.21). Catalysed by D-alanine transaminase: YBT020_11560, YBT020_26080.
- L-Arginine <=> D-Arginine (R00567, EC 5.1.1.10). Catalysed by amino-acid racemase: YBT020_11390, YBT020_23415.
- L-Alanine <=> D-Alanine (R00401, EC 5.1.1.1). Catalysed by alanine racemase: YBT020_01295, YBT020_10780.
- D-Alanine <=> Pyruvate. D-Alanine + 2-Oxoglutarate <=> Pyruvate + D-Glutamate (R01148, EC 2.6.1.21). Catalysed by D-alanine transaminase: YBT020_11560, YBT020_26080.
- D-Alanine => D-Alanyl-D-alanine. ATP + 2 D-Alanine <=> ADP + Orthophosphate + D-Alanyl-D-alanine (R01150, EC 6.3.2.4). Catalysed by D-alanine-D-alanine ligase: ddl (YBT020_01260), ddl (YBT020_13025).
- D-Alanine <=> Pyruvate. D-Amino acid + Pyruvate <=> 2-Oxo acid + D-Alanine (R01344, EC 2.6.1.21). Catalysed by D-alanine transaminase: YBT020_11560, YBT020_26080.
- D-Alanine => O-D-Alanyl-poly(ribitol phosphate). ATP + D-Alanine + Poly(ribitol phosphate) <=> AMP + Diphosphate + O-D-Alanyl-poly(ribitol phosphate) (R02718, EC 6.1.1.13). Catalysed by D-alanine--poly(phosphoribitol) ligase subunit 1: YBT020_07500; D-alanine--poly(phosphoribitol) ligase subunit 2: YBT020_07490, YBT020_09335, YBT020_28639, YBT020_29361.
- L-Aspartate <=> D-Aspartate (R00491, EC 5.1.1.13). Catalysed by aspartate racemase: YBT020_13240.
- L-Glutamine <=> D-Glutamine (R00579, EC 5.1.1.10). Catalysed by amino-acid racemase: YBT020_11390, YBT020_23415.
- D-Glutamine => D-Glutamate. D-Glutamine + H2O <=> D-Glutamate + Ammonia (R01579, EC 3.5.1.2). Catalysed by glutaminase: YBT020_02740, YBT020_15605; phosphoribosylformylglycinamidine synthase subunit PurQ / glutaminase: YBT020_01505.
- D-Glutamate => UDP-N-acetylmuramoyl-L-alanyl-D-glutamate. ATP + UDP-N-acetylmuramoyl-L-alanine + D-Glutamate <=> ADP + Orthophosphate + UDP-N-acetylmuramoyl-L-alanyl-D-glutamate (R02783, EC 6.3.2.9). Catalysed by UDP-N-acetylmuramoylalanine--D-glutamate ligase: murD (YBT020_19220).
- N-Acetyl-D-glutamate <=> N-Acetyl-L-glutamate (R13097, EC 5.1.1.25). Catalysed by L-Ala-D/L-Glu epimerase / N-acetyl-D-glutamate racemase: YBT020_14260.
- L-Glutamate <=> D-Glutamate (R00260, EC 5.1.1.3). Catalysed by glutamate racemase: YBT020_04535, YBT020_22090.
- L-Serine <=> D-Serine (R00589, EC 5.1.1.10). Catalysed by amino-acid racemase: YBT020_11390, YBT020_23415.
- D-Serine <=> Pyruvate. D-Serine <=> Pyruvate + Ammonia (R00221, EC 4.3.1.18). Catalysed by D-serine dehydratase: YBT020_09295.
- L-Ornithine <=> D-Ornithine (R00672, EC 5.1.1.10). Catalysed by amino-acid racemase: YBT020_11390, YBT020_23415.
- D-Phenylalanine <=> Phenylpyruvate. D-Phenylalanine + 2-Oxoglutarate <=> Phenylpyruvate + D-Glutamate (R01582, EC 2.6.1.21). Catalysed by D-alanine transaminase: YBT020_11560, YBT020_26080.
- L-Cysteine <=> D-Cysteine (R00903, EC 5.1.1.10). Catalysed by amino-acid racemase: YBT020_11390, YBT020_23415.
- D-Cysteine => Pyruvate. D-Cysteine + H2O <=> Hydrogen sulfide + Ammonia + Pyruvate (R01874, EC 4.4.1.15). Catalysed by D-cysteine desulfhydrase: YBT020_15975.
- L-Proline <=> D-Proline (R01255, EC 5.1.1.4). Catalysed by proline racemase: YBT020_04780, YBT020_14165.
- LL-2,6-Diaminoheptanedioate <=> meso-2,6-Diaminoheptanedioate (R02735, EC 5.1.1.7). Catalysed by diaminopimelate epimerase: dapF (YBT020_24495).
- meso-2,6-Diaminoheptanedioate => L-Lysine. meso-2,6-Diaminoheptanedioate <=> L-Lysine + CO2 (R00451, EC 4.1.1.20). Catalysed by diaminopimelate decarboxylase: YBT020_07745.
- L-Lysine <=> D-Lysine (R00460, EC 5.1.1.10). Catalysed by amino-acid racemase: YBT020_11390, YBT020_23415.
- D-Lysine => 6-Amino-2-oxohexanoate. D-Lysine + 2-Oxo acid <=> 6-Amino-2-oxohexanoate + D-Amino acid (R02851, EC 2.6.1.21). Catalysed by D-alanine transaminase: YBT020_11560, YBT020_26080.
